Heparan sulfate degradation in Bacteroides thetaiotaomicron
Subsystem of Bacteroides_thetaiotaomicron_VPI_5482.mat&Lactobacillus_plantarum_JDM1.mat (Aruldoss-Immanuel/Community_model), a genome-scale metabolic model of Bacteroides thetaiotaomicron. It holds 16 reactions.

1. Heparin Lyase I, extracellular (HEPARL1_e_org1)
   2 Water + heparan sulfate proteoglycan → Glucosamine 2,6-sulfate + 2 proton + Product 1 HEPARL1_e, IdoA-GlcN2,6diS-GlcA-GlcN2,3,6triS + Product 2 HEPARL1_e, IdoA2S-GlcN2,6diS-IdoA2S-GlcNAc3S-GlcA-Gal-Gal-Xyl-L-Ser (protein)  (e org1)

2. N-sulfoglucosamine sulfohydrolase, heparin degradation (GAM2STASE_HS1_org1)
   Glucosamine 2,6-sulfate + 2 Water → D-Glucosamine + proton + 2 sulfate  (e org1)

3. Iduronidase, heparin degradation (IDOURASE_HS1_org1)
   Water + Product 1 HEPARL1_e, IdoA-GlcN2,6diS-GlcA-GlcN2,3,6triS → Product IDOURASE_HS1, GlcN2,6diS-GlcA-GlcN2,3,6triS + L-iduronate  (e org1)

4. N-acetylglucosamine-6-sulfatase, heparin degradation (AS6TASE_HS1_org1)
   2 Water + Product IDOURASE_HS1, GlcN2,6diS-GlcA-GlcN2,3,6triS → 2 proton + Product AS6TASE_HS1, GlcN2S-GlcA-GlcN2,3diS + 2 sulfate  (e org1)

5. N-acetylglucosamine-3-sulfatase, heparin degradation (AS3TASE_HS1_org1)
   Water + Product AS6TASE_HS1, GlcN2S-GlcA-GlcN2,3diS → proton + Product AS3TASE_HS1, GlcN2S-GlcA-GlcN2S + sulfate  (e org1)

6. N-sulfoglucosamine sulfohydrolase, heparin degradation (GAM2STASE_HS2_org1)
   2 Water + Product AS3TASE_HS1, GlcN2S-GlcA-GlcN2S → 2 proton + Product GAM2STASE_HS2, GlcN-GlcA-GlcN + 2 sulfate  (e org1)

7. Alpha-N-acetylglucosaminidase, heparin degradation (GLCNACASE_HS1_org1)
   2 Water + 2 proton + Product GAM2STASE_HS2, GlcN-GlcA-GlcN → 2 D-Glucosamine + D-glucuronate  (e org1)

8. Iduronate 2-sulfatase, heparin degradation (IS2TASE_HS1_org1)
   2 Water + Product 2 HEPARL1_e, IdoA2S-GlcN2,6diS-IdoA2S-GlcNAc3S-GlcA-Gal-Gal-Xyl-L-Ser (protein) → 4 proton + Product IS2TASE_HS1, IdoA-GlcN2,6diS-IdoA-GlcNAc3S-GlcA-Gal-Gal-Xyl-L-Ser (protein) + 2 sulfate  (e org1)

9. Iduronidase, heparin degradation (IDOURASE_HS2_org1)
   Water + Product IS2TASE_HS1, IdoA-GlcN2,6diS-IdoA-GlcNAc3S-GlcA-Gal-Gal-Xyl-L-Ser (protein) → Product IDOURASE_HS2, GlcN2,6diS-IdoA-GlcNAc3S-GlcA-Gal-Gal-Xyl-L-Ser (protein) + L-iduronate  (e org1)

10. N-acetylglucosamine-6-sulfatase, heparin degradation (AS6TASE_HS2_org1)
   Water + Product IDOURASE_HS2, GlcN2,6diS-IdoA-GlcNAc3S-GlcA-Gal-Gal-Xyl-L-Ser (protein) → proton + Product AS6TASE_HS2, GlcN2S-IdoA-GlcNAc3S-GlcA-Gal-Gal-Xyl-L-Ser (protein) + sulfate  (e org1)

11. N-acetylglucosamine-3-sulfatase, heparin degradation (AS3TASE_HS2_org1)
   Water + Product AS6TASE_HS2, GlcN2S-IdoA-GlcNAc3S-GlcA-Gal-Gal-Xyl-L-Ser (protein) → proton + Product AS3TASE_HS2, GlcN2S-IdoA-GlcNAc-GlcA-Gal-Gal-Xyl-L-Ser (protein) + sulfate  (e org1)

12. N-sulfoglucosamine sulfohydrolase, heparin degradation (GAM2STASE_HS3_org1)
   Water + Product AS3TASE_HS2, GlcN2S-IdoA-GlcNAc-GlcA-Gal-Gal-Xyl-L-Ser (protein) → proton + Product GAM2STASE_HS3, GlcN-IdoA-GlcNAc-GlcA-Gal-Gal-Xyl-L-Ser (protein) + sulfate  (e org1)

13. Alpha-N-acetylglucosaminidase, heparin degradation (GLCNACASE_HS2_org1)
   Water + proton + Product GAM2STASE_HS3, GlcN-IdoA-GlcNAc-GlcA-Gal-Gal-Xyl-L-Ser (protein) → D-Glucosamine + Product GLCNACASE_HS2, GlcA-GlcNAc-IdoA-Gal-Gal-Xyl-L-Ser (protein)  (e org1)

14. Beta-glucuronidase, heparin degradation (GLCAASE_HSe_org1)
   Water + Product GLCNACASE_HS2, GlcA-GlcNAc-IdoA-Gal-Gal-Xyl-L-Ser (protein) → D-glucuronate + Product GLCAASE_HS, GlcNAc-IdoA-Gal-Gal-Xyl-L-Ser (protein)  (e org1)

15. Iduronidase, heparin degradation (IDOURASE_HS3_org1)
   Water + Product GLCNACASE_HS3, IdoA-Gal-Gal-Xyl-L-Ser (protein) → Product IDOURASE_HS3, Gal-Gal-Xyl-L-Ser (protein) + L-iduronate  (e org1)

16. Extracellular beta-galactosidase, heparin degradation (GALASE_HSe_org1)
   2 Water + Product IDOURASE_HS3, Gal-Gal-Xyl-L-Ser (protein) → 2 D-Galactose + Undegradable product GALASE_HS, Xyl-L-Ser (protein)  (e org1)